Vitamin B6 metabolism in Enterococcus faecalis DS16
Subsystem of AGORA2 Enterococcus faecalis DS16, a genome-scale metabolic model of Enterococcus faecalis DS16, version 2.01. It holds 4 reactions and 5 genes.

1. 4-Hydroxy-L-threonine synthase (4HTHRS), EC 4.2.3.1
   H2O + O-Phospho-4-hydroxy-L-threonine -> 4-Hydroxy-L-threonine + phosphate  (cytosol)
   Genes: UOC_RS13435

2. Erythrose 4-phosphate dehydrogenase (E4PD), EC 1.2.1.72
   D-Erythrose 4-phosphate + H2O + NAD+ <-> 4-Phospho-D-erythronate + 2 H+ + NADH  (cytosol)
   Genes: 1158677.3.1282.peg

3. Erythronate 4-phosphate (4per) dehydrogenase (PERD), EC 1.1.1.290
   4-Phospho-D-erythronate + NAD+ <-> H+ + NADH + 2-Oxo-3-hydroxy-4-phosphobutanoate  (cytosol)
   Genes: 1158677.3.2276_4.peg or 1158677.3.2538_4.peg

4. Pyridoxal Kinase (PYDXK), EC 2.7.1.35
   ATP + Pyridoxal -> ADP + H+ + Pyridoxal 5-phosphate  (cytosol)
   Genes: 1158677.3.1647_12.peg